# 2-Oxocarboxylic acid metabolism - Ruminiclostridium papyrosolvens
KEGG pathway rpay01210
Organism: Ruminiclostridium papyrosolvens (Prokaryotes > Bacteria > Clostridia > Ruminiclostridium)
The steps and any description are KEGG's general ones. This genome's genes are matched to them by orthology.
Class: Pathway map

## Valine/isoleucine biosynthesis, pyruvate => valine / 2-oxobutanoate => isoleucine (module M00019, complete in this genome)
1) Pyruvate => (S)-2-Acetolactate. (S)-2-Acetolactate + CO2 <=> 2 Pyruvate (R00226, EC 2.2.1.6). Catalysed by acetolactate synthase I/II/III large subunit: ilvB (P0092_01790), ilvB (P0092_10920), ilvB (P0092_21725); acetolactate synthase I/III small subunit: ilvN (P0092_10925), ilvN (P0092_21720).
2) (S)-2-Acetolactate <=> 3-Hydroxy-3-methyl-2-oxobutanoic acid (R05071, EC 1.1.1.86). Catalysed by ketol-acid reductoisomerase: ilvC (P0092_21715).
3) 3-Hydroxy-3-methyl-2-oxobutanoic acid => (R)-2,3-Dihydroxy-3-methylbutanoate. (R)-2,3-Dihydroxy-3-methylbutanoate + NADP+ <=> 3-Hydroxy-3-methyl-2-oxobutanoic acid + NADPH + H+ (R04440, EC 1.1.1.86). Catalysed by ketol-acid reductoisomerase: ilvC.
  Alternative to steps 2-3: (S)-2-Acetolactate => (R)-2,3-Dihydroxy-3-methylbutanoate. (R)-2,3-Dihydroxy-3-methylbutanoate + NADP+ <=> (S)-2-Acetolactate + NADPH + H+ (R04439, EC 1.1.1.86). Catalysed by ketol-acid reductoisomerase: ilvC.
4) (R)-2,3-Dihydroxy-3-methylbutanoate => 3-Methyl-2-oxobutanoic acid. (R)-2,3-Dihydroxy-3-methylbutanoate <=> 3-Methyl-2-oxobutanoic acid + H2O (R04441, EC 4.2.1.9). Catalysed by dihydroxy-acid dehydratase: ilvD (P0092_01785), P0092_05430.
5) 3-Methyl-2-oxobutanoic acid <=> L-Valine. L-Valine + 2-Oxoglutarate <=> 3-Methyl-2-oxobutanoic acid + L-Glutamate (R01214, EC 2.6.1.42). Catalysed by branched-chain amino acid aminotransferase: P0092_12455, P0092_12805.
6) New starting compound: 2-Oxobutanoate => (S)-2-Aceto-2-hydroxybutanoate. Pyruvate + 2-Oxobutanoate <=> (S)-2-Aceto-2-hydroxybutanoate + CO2 (R08648, EC 2.2.1.6). Catalysed by acetolactate synthase I/II/III large subunit: ilvB; acetolactate synthase I/III small subunit: ilvN.
7) (S)-2-Aceto-2-hydroxybutanoate <=> (R)-3-Hydroxy-3-methyl-2-oxopentanoate (R05069, EC 1.1.1.86). Catalysed by ketol-acid reductoisomerase: ilvC.
8) (R)-3-Hydroxy-3-methyl-2-oxopentanoate => (R)-2,3-Dihydroxy-3-methylpentanoate. (R)-2,3-Dihydroxy-3-methylpentanoate + NADP+ <=> (R)-3-Hydroxy-3-methyl-2-oxopentanoate + NADPH + H+ (R05068, EC 1.1.1.86). Catalysed by ketol-acid reductoisomerase: ilvC.
9) (R)-2,3-Dihydroxy-3-methylpentanoate => (S)-3-Methyl-2-oxopentanoic acid. (R)-2,3-Dihydroxy-3-methylpentanoate <=> (S)-3-Methyl-2-oxopentanoic acid + H2O (R05070, EC 4.2.1.9). Catalysed by dihydroxy-acid dehydratase: ilvD, P0092_05430.
10) (S)-3-Methyl-2-oxopentanoic acid <=> L-Isoleucine. L-Isoleucine + 2-Oxoglutarate <=> (S)-3-Methyl-2-oxopentanoic acid + L-Glutamate (R02199, EC 2.6.1.42). Catalysed by branched-chain amino acid aminotransferase: P0092_12455, P0092_12805.

## Citrate cycle, first carbon oxidation, oxaloacetate => 2-oxoglutarate (module M00010, complete in this genome)
1) Oxaloacetate + Acetyl-CoA => Citrate. Citrate + CoA <=> Acetyl-CoA + H2O + Oxaloacetate (R00351, EC 2.3.3.3, 2.3.3.5). Catalysed by 2-methylcitrate synthase: P0092_03855; citrate (Re)-synthase: P0092_00635, P0092_14480.
2) Citrate => Isocitrate. Citrate <=> cis-Aconitate + H2O (R01325, EC 4.2.1.3). Catalysed by aconitate hydratase A / 2-methylisocitrate dehydratase: P0092_14475. Then: Isocitrate <=> cis-Aconitate + H2O (R01900, EC 4.2.1.3). Catalysed by aconitate hydratase A / 2-methylisocitrate dehydratase: P0092_14475. Alternatively: Citrate <=> Isocitrate (R01324, EC 4.2.1.3). Catalysed by aconitate hydratase A / 2-methylisocitrate dehydratase: P0092_14475.
3) Isocitrate => 2-Oxoglutarate. Isocitrate + NADP+ <=> Oxalosuccinate + NADPH + H+ (R01899, EC 1.1.1.42). Catalysed by isocitrate dehydrogenase: P0092_03830. Then: Oxalosuccinate <=> 2-Oxoglutarate + CO2 (R00268, EC 1.1.1.42). Catalysed by isocitrate dehydrogenase: P0092_03830. Alternatively: Isocitrate + NADP+ <=> 2-Oxoglutarate + CO2 + NADPH + H+ (R00267, EC 1.1.1.42). Catalysed by isocitrate dehydrogenase: P0092_03830.

## Ornithine biosynthesis, glutamate => ornithine (module M00028, complete in this genome)
1) L-Glutamate => N-Acetyl-L-glutamate. Acetyl-CoA + L-Glutamate <=> CoA + N-Acetyl-L-glutamate (R00259, EC 2.3.1.1). Catalysed by glutamate N-acetyltransferase / amino-acid N-acetyltransferase: argJ (P0092_14060).
2) N-Acetyl-L-glutamate => N-Acetyl-L-glutamate 5-phosphate. ATP + N-Acetyl-L-glutamate <=> ADP + N-Acetyl-L-glutamate 5-phosphate (R02649, EC 2.7.2.8). Catalysed by acetylglutamate kinase: argB (P0092_19780).
3) N-Acetyl-L-glutamate 5-phosphate => N-Acetyl-L-glutamate 5-semialdehyde. N-Acetyl-L-glutamate 5-semialdehyde + Orthophosphate + NADP+ <=> N-Acetyl-L-glutamate 5-phosphate + NADPH + H+ (R03443, EC 1.2.1.38). Catalysed by N-acetyl-gamma-glutamyl-phosphate reductase: argC (P0092_19775).
4) N-Acetyl-L-glutamate 5-semialdehyde => N-Acetylornithine. N-Acetylornithine + 2-Oxoglutarate <=> N-Acetyl-L-glutamate 5-semialdehyde + L-Glutamate (R02283, EC 2.6.1.11). Catalysed by acetylornithine/N-succinyldiaminopimelate aminotransferase: P0092_19785.
5) N-Acetylornithine => L-Ornithine. N-Acetylornithine + L-Glutamate <=> L-Ornithine + N-Acetyl-L-glutamate (R02282, EC 2.3.1.35). Catalysed by glutamate N-acetyltransferase / amino-acid N-acetyltransferase: argJ.

## Leucine biosynthesis, 2-oxoisovalerate => 2-oxoisocaproate (module M00432, complete in this genome)
1) 3-Methyl-2-oxobutanoic acid + Acetyl-CoA => alpha-Isopropylmalate. alpha-Isopropylmalate + CoA <=> Acetyl-CoA + 3-Methyl-2-oxobutanoic acid + H2O (R01213, EC 2.3.3.13). Catalysed by 2-isopropylmalate synthase: P0092_13640, cimA (P0092_21705), P0092_21710.
2) alpha-Isopropylmalate => (2R,3S)-3-Isopropylmalate. alpha-Isopropylmalate <=> 2-Isopropylmaleate + H2O (R03968, EC 4.2.1.33). Catalysed by 3-isopropylmalate/(R)-2-methylmalate dehydratase large subunit: leuC (P0092_00600); 3-isopropylmalate/(R)-2-methylmalate dehydratase small subunit: leuD (P0092_00605). Then: (2R,3S)-3-Isopropylmalate <=> 2-Isopropylmaleate + H2O (R04001, EC 4.2.1.33). Catalysed by 3-isopropylmalate/(R)-2-methylmalate dehydratase large subunit: leuC; 3-isopropylmalate/(R)-2-methylmalate dehydratase small subunit: leuD.
3) (2R,3S)-3-Isopropylmalate => 4-Methyl-2-oxopentanoate. (2R,3S)-3-Isopropylmalate + NAD+ <=> (2S)-2-Isopropyl-3-oxosuccinate + NADH + H+ (R04426, EC 1.1.1.85). Catalysed by 3-isopropylmalate dehydrogenase: leuB (P0092_00610). Then: 4-Methyl-2-oxopentanoate + CO2 <=> (2S)-2-Isopropyl-3-oxosuccinate (R01652). Non-enzymatic.

## Isoleucine biosynthesis, pyruvate => 2-oxobutanoate (module M00535, partly present)
1) Pyruvate => (R)-2-Methylmalate. Reaction R07399. No gene is listed for this step.
2) (R)-2-Methylmalate => 2-Methylmaleate. (R)-2-Methylmalate <=> 2-Methylmaleate + H2O (R03896, EC 4.2.1.35). Catalysed by 3-isopropylmalate/(R)-2-methylmalate dehydratase large subunit: leuC; 3-isopropylmalate/(R)-2-methylmalate dehydratase small subunit: leuD.
3) 2-Methylmaleate => D-erythro-3-Methylmalate. 2-Methylmaleate + H2O <=> D-erythro-3-Methylmalate (R03898, EC 4.2.1.35). Catalysed by 3-isopropylmalate/(R)-2-methylmalate dehydratase large subunit: leuC; 3-isopropylmalate/(R)-2-methylmalate dehydratase small subunit: leuD.
4) D-erythro-3-Methylmalate => 2-Oxobutanoate. 2-Oxobutanoate + CO2 + NADH + H+ <=> D-erythro-3-Methylmalate + NAD+ (R00994, EC 1.1.1.85). Catalysed by 3-isopropylmalate dehydrogenase: leuB.

## Further reactions
  L-Aspartate => 4-Phospho-L-aspartate. ATP + L-Aspartate <=> ADP + 4-Phospho-L-aspartate (R00480, EC 2.7.2.4). Catalysed by aspartate kinase: P0092_07995.
  4-Phospho-L-aspartate => L-Aspartate 4-semialdehyde. L-Aspartate 4-semialdehyde + Orthophosphate + NADP+ <=> 4-Phospho-L-aspartate + NADPH + H+ (R02291, EC 1.2.1.11). Catalysed by aspartate-semialdehyde dehydrogenase: asd (P0092_03605).
  Links 2-Oxoglutarate + L-Phenylalanine and L-Glutamate + Phenylpyruvate. L-Phenylalanine + 2-Oxoglutarate <=> Phenylpyruvate + L-Glutamate (R00694, EC 2.6.1.1). Catalysed by aspartate aminotransferase: P0092_13325.
  Links 2-Oxoglutarate + L-Tyrosine and L-Glutamate + 3-(4-Hydroxyphenyl)pyruvate. L-Tyrosine + 2-Oxoglutarate <=> 3-(4-Hydroxyphenyl)pyruvate + L-Glutamate (R00734, EC 2.6.1.1). Catalysed by aspartate aminotransferase: P0092_13325.
  2-Oxoglutarate => Succinyl-CoA. 2 Reduced ferredoxin + Succinyl-CoA + CO2 + 2 H+ <=> 2 Oxidized ferredoxin + 2-Oxoglutarate + CoA (R01197, EC 1.2.7.11, 1.2.7.3). Catalysed by 2-oxoglutarate/2-oxoacid ferredoxin oxidoreductase subunit beta: P0092_08460; 2-oxoglutarate ferredoxin oxidoreductase subunit delta: P0092_08450; 2-oxoglutarate ferredoxin oxidoreductase subunit gamma: P0092_08465.
  2-Oxoadipate <=> L-2-Aminoadipate. L-2-Aminoadipate + 2-Oxoglutarate <=> 2-Oxoadipate + L-Glutamate (R01939, EC 2.6.1.39). Catalysed by 2-aminoadipate transaminase: P0092_12790.
  Pyruvate => Acetyl-CoA. 2 Reduced ferredoxin + Acetyl-CoA + CO2 + 2 H+ <=> 2 Oxidized ferredoxin + Pyruvate + CoA (R01196, EC 1.2.7.1, 1.2.7.11). Catalysed by pyruvate ferredoxin oxidoreductase alpha subunit: P0092_21640; pyruvate ferredoxin oxidoreductase beta subunit: P0092_21635; pyruvate ferredoxin oxidoreductase delta subunit: P0092_21645; pyruvate ferredoxin oxidoreductase gamma subunit: P0092_21650; 2-oxoglutarate/2-oxoacid ferredoxin oxidoreductase subunit beta: P0092_08460; pyruvate-ferredoxin/flavodoxin oxidoreductase: nifJ (P0092_00090), nifJ (P0092_16655).
  Pyruvate => Acetyl-CoA. Pyruvate + CoA + Oxidized flavodoxin <=> Acetyl-CoA + CO2 + Reduced flavodoxin (R10866, EC 1.2.8.1). Catalysed by pyruvate-ferredoxin/flavodoxin oxidoreductase: nifJ.
  2-Oxobutanoate => Propanoyl-CoA. 2 Oxidized ferredoxin + 2-Oxobutanoate + CoA <=> 2 Reduced ferredoxin + Propanoyl-CoA + CO2 + 2 H+ (R01199, EC 1.2.7.1). Catalysed by pyruvate ferredoxin oxidoreductase alpha subunit: P0092_21640; pyruvate ferredoxin oxidoreductase beta subunit: P0092_21635; pyruvate ferredoxin oxidoreductase delta subunit: P0092_21645; pyruvate ferredoxin oxidoreductase gamma subunit: P0092_21650.
  2-Oxobutanoate <=> (S)-2-Aminobutanoate. (S)-2-Aminobutanoate + 2-Oxoglutarate <=> 2-Oxobutanoate + L-Glutamate (R10991, EC 2.6.1.42). Catalysed by branched-chain amino acid aminotransferase: P0092_12455, P0092_12805.
  Oxaloacetate <=> L-Aspartate. L-Aspartate + 2-Oxoglutarate <=> Oxaloacetate + L-Glutamate (R00355, EC 2.6.1.1). Catalysed by aspartate aminotransferase: P0092_13325.
  alpha-Isopropylmalate => (2R,3S)-3-Isopropylmalate. (2R,3S)-3-Isopropylmalate <=> alpha-Isopropylmalate (R10170, EC 4.2.1.33). Catalysed by 3-isopropylmalate/(R)-2-methylmalate dehydratase large subunit: leuC; 3-isopropylmalate/(R)-2-methylmalate dehydratase small subunit: leuD.
  (2R,3S)-3-Isopropylmalate => 4-Methyl-2-oxopentanoate. (2R,3S)-3-Isopropylmalate + NAD+ <=> 4-Methyl-2-oxopentanoate + CO2 + NADH + H+ (R10052, EC 1.1.1.85). Catalysed by 3-isopropylmalate dehydrogenase: leuB.
  4-Methyl-2-oxopentanoate <=> L-Leucine. L-Leucine + 2-Oxoglutarate <=> 4-Methyl-2-oxopentanoate + L-Glutamate (R01090, EC 2.6.1.42). Catalysed by branched-chain amino acid aminotransferase: P0092_12455, P0092_12805.
  L-Alanine <=> Pyruvate. L-Alanine + Glyoxylate <=> Pyruvate + Glycine (R00369, EC 2.6.1.-). Catalysed by 2-aminoadipate transaminase: P0092_12790.
  2-(2'-Methylthio)ethylmalic acid <=> 3-(2'-Methylthio)ethylmalic acid (R08620, EC 4.2.1.170). Catalysed by 3-isopropylmalate/(R)-2-methylmalate dehydratase large subunit: leuC.
  Links 2-Oxo-5-methylthiopentanoic acid and Homomethionine. 2-Oxo-5-methylthiopentanoic acid + L-Amino acid <=> Homomethionine + 2-Oxo acid (R08622, EC 2.6.1.-). Catalysed by branched-chain amino acid aminotransferase: P0092_12455, P0092_12805.
  2-(3'-Methylthio)propylmalic acid <=> 3-(3'-Methylthio)propylmalic acid (R08624, EC 4.2.1.170). Catalysed by 3-isopropylmalate/(R)-2-methylmalate dehydratase large subunit: leuC.
  Links 2-Oxo-6-methylthiohexanoic acid and Dihomomethionine. 2-Oxo-6-methylthiohexanoic acid + L-Amino acid <=> Dihomomethionine + 2-Oxo acid (R08626, EC 2.6.1.-). Catalysed by branched-chain amino acid aminotransferase: P0092_12455, P0092_12805.
  2-(4'-Methylthio)butylmalic acid <=> 3-(4'-Methylthio)butylmalic acid (R08628, EC 4.2.1.170). Catalysed by 3-isopropylmalate/(R)-2-methylmalate dehydratase large subunit: leuC.
  2-(5'-Methylthio)pentylmalic acid <=> 3-(5'-Methylthio)pentylmalic acid (R08634, EC 4.2.1.170). Catalysed by 3-isopropylmalate/(R)-2-methylmalate dehydratase large subunit: leuC.
  2-(6'-Methylthio)hexylmalic acid <=> 3-(6'-Methylthio)hexylmalic acid (R08641, EC 4.2.1.170). Catalysed by 3-isopropylmalate/(R)-2-methylmalate dehydratase large subunit: leuC.
  2-(7'-Methylthio)heptylmalic acid <=> 3-(7'-Methylthio)heptylmalic acid (R08645, EC 4.2.1.170). Catalysed by 3-isopropylmalate/(R)-2-methylmalate dehydratase large subunit: leuC.

## Modules complete in this genome
  Valine/isoleucine biosynthesis, pyruvate => valine / 2-oxobutanoate => isoleucine (M00019)
  Ornithine biosynthesis, glutamate => ornithine (M00028)
  Citrate cycle, first carbon oxidation, oxaloacetate => 2-oxoglutarate (M00010)
  Leucine biosynthesis, 2-oxoisovalerate => 2-oxoisocaproate (M00432)
  Pyruvate oxidation, pyruvate => acetyl-CoA (M00307)
